Cytophaga_hutchinsonii_ATCC_33406_SEED_model (yw595/SEED), a genome-scale metabolic model of Cytophaga hutchinsonii ATCC 33406: subsystems with one or two reactions

1. myo-Inositol 4-phosphate phosphahydrolase, EC 3.1.3.25
   H2O + Inositol 4-phosphate → Phosphate + H+ + L-Inositol  (cytosol)
   Genes: peg.3108
2. 1D-myo-Inositol 3-phosphate phosphahydrolase, EC 3.1.3.25
   H2O + Inositol 3-phosphate → Phosphate + H+ + L-Inositol  (cytosol)
   Genes: peg.3108
Subsystem: Inositol catabolism

1. (S)-3-Hydroxybutanoyl-CoA:NAD+ oxidoreductase, EC 1.1.1.35
   NAD + (S)-3-Hydroxybutyryl-CoA ⇌ NADH + H+ + Acetoacetyl-CoA  (cytosol)
   Genes: peg.3419
Subsystem: Acetyl-CoA fermentation to Butyrate

1. UDP-N-acetyl-D-glucosamine 2-epimerase, EC 5.1.3.14
   H2O + UDP-N-acetylglucosamine ⇌ UDP + N-Acetyl-D-mannosamine  (cytosol)
   Genes: peg.2662
Subsystem: CMP-N-acetylneuraminate Biosynthesis

1. Undecaprenyl-diphosphate phosphohydrolase, EC 3.6.1.27
   H2O + Bactoprenyl diphosphate → Phosphate + H+ + Undecaprenylphosphate  (cytosol)
   Genes: peg.906
Subsystem: Teichoic and lipoteichoic acids biosynthesis

1. Hexosaminidase, EC 3.2.1.52
   H2O + Chitobiose ⇌ 2 N-Acetyl-D-glucosamine  (cytosol)
   Genes: peg.448
Subsystem: Chitin and N-acetylglucosamine utilization

1. L-Valine:2-oxoglutarate aminotransferase, EC 2.6.1.6
   2-Oxoglutarate + L-Valine ⇌ L-Glutamate + 3-Methyl-2-oxobutanoate  (cytosol)
   Genes: peg.2701
2. L-Valine:pyruvate aminotransferase, EC 2.6.1.66
   Pyruvate + L-Valine ⇌ L-Alanine + 3-Methyl-2-oxobutanoate  (cytosol)
   Genes: peg.673
Subsystem: Alanine biosynthesis

1. Succinyl-CoA:glycine C-succinyl-transferase(decarboxylating), EC 2.3.1.37
   Acetyl-CoA + Glycine ⇌ CoA + L-2-Amino-acetoacetate  (cytosol)
   Genes: peg.1249
Subsystem: Threonine degradation

1. GDPmannose 4,6-hydro-lyase, EC 4.2.1.47
   GDP-mannose → H2O + GDP-4-dehydro-D-rhamnose  (cytosol)
   Genes: peg.53
2. GDP-L-fucose:NADP+ 4-oxidoreductase (3,5-epimerizing), EC 1.1.1.271
   NADP + GDP-L-fucose ⇌ NADPH + H+ + GDP-4-dehydro-D-rhamnose  (cytosol)
   Genes: peg.54
Subsystem: Colanic acid biosynthesis

1. Lactose galactohydrolase, EC 3.2.1.23
   H2O + LACT ⇌ D-Glucose + Galactose  (cytosol)
   Genes: peg.3632
2. ATP:D-galactose 1-phosphotransferase, EC 2.7.1.6
   ATP + Galactose ⇌ ADP + D-Galactose 1-phosphate  (cytosol)
   Genes: peg.624
Subsystem: Lactose and Galactose Uptake and Utilization

1. UDP-N-acetylmuramoyl-L-alanyl-D-glutamate:meso-2,6-, EC 6.3.2.13
   ATP + meso-2,6-Diaminopimelate + UDP-N-acetylmuramoyl-L-alanyl-D-glutamate → ADP + Phosphate + H+ + UDP-N-acetylmuramoyl-L-alanyl-D-gamma-glutamyl-meso-2-6-diaminopimelate  (cytosol)
   Genes: peg.2634
Subsystem: Methicillin resistance in Staphylococci

1. ATP:D-ribose 5-phosphotransferase, EC 2.7.1.15
   ATP + D-Ribose ⇌ ADP + ribose-5-phosphate  (cytosol)
   Genes: peg.270
2. D-Ribose-5-phosphate ketol-isomerase, EC 5.3.1.6
   ribose-5-phosphate ⇌ D-Ribulose5-phosphate  (cytosol)
   Genes: peg.3459
Subsystem: D-ribose utilization

1. Dimethylallyl-diphosphate:isopentenyl-diphosphate, EC 2.5.1.10
   Isopentenyldiphosphate + DMAPP → PPi + Geranyldiphosphate  (cytosol)
   Genes: (peg.2186) or (peg.439)
2. Geranyl-diphosphate:isopentenyl-diphosphate geranyltrans-transferase, EC 2.5.1.10
   Isopentenyldiphosphate + Geranyldiphosphate → PPi + Farnesyldiphosphate  (cytosol)
   Genes: (peg.2186) or (peg.439)
Subsystem: Carotenoids

1. (R)-Lactate:NAD+ oxidoreductase, EC 1.1.1.28
   NAD + D-Lactate ⇌ NADH + Pyruvate + H+  (cytosol)
   Genes: peg.2845
Subsystem: Fermentations: Lactate

1. Chorismate hydroxymutase, EC 5.4.4.2
   Chorismate ⇌ Isochorismate  (cytosol)
   Genes: peg.1673
Subsystem: Siderophore enterobactin biosynthesis and ferric enterbactin transport

1. UDPglucose:D-glucose-6-phosphate 1-alpha-D-glucosyltransferase, EC 2.4.1.15
   UDP-glucose + D-glucose-6-phosphate ⇌ UDP + Trehalose 6-phosphate  (cytosol)
   Genes: peg.384
2. Trehalose-6-phosphate phosphohydrolase, EC 3.1.3.12
   H2O + Trehalose 6-phosphate → Phosphate + H+ + TRHL  (cytosol)
   Genes: peg.384
Subsystem: Trehalose Biosynthesis

1. beta-D-Glucoside glucohydrolase, EC 3.2.1.21
   H2O + CELB ⇌ 2 beta-D-Glucose  (cytosol)
   Genes: (peg.2179) or (peg.2183) or (peg.3405) or (peg.3607)
Subsystem: Beta-Glucoside Metabolism

1. ATP:D-tagatose-6-phosphate 1-phosphotransferase, EC 2.7.1.144
   ATP + D-Tagatose 6-phosphate ⇌ ADP + D-Tagatose 1,6-biphosphate  (cytosol)
   Genes: (peg.1520) or (peg.2660)
Subsystem: D-Tagatose and Galactitol Utilization

1. dUTP nucleotidohydrolase, EC 3.6.1.23
   H2O + dUTP → PPi + dUMP  (cytosol)
   Genes: peg.19
Subsystem: Nudix proteins (nucleoside triphosphate hydrolases)

1. 10-Formyltetrahydrofolate amidohydrolase, EC 3.5.1.10
   H2O + 10-Formyltetrahydrofolate → Formate + H+ + Tetrahydrofolate  (cytosol)
   Genes: peg.2943
2. 5-Formyltetrahydrofolate cyclo-ligase (ADP-forming), EC 6.3.3.2
   ATP + 5-Formyltetrahydrofolate → ADP + Phosphate + 5-10-Methenyltetrahydrofolate  (cytosol)
   Genes: peg.653
Subsystem: One-carbon metabolism by tetrahydropterines

1. L-Proline:NAD+ 5-oxidoreductase, EC 1.5.1.2
   NAD + L-Proline ⇌ NADH + H+ + 1-Pyrroline-5-carboxylate  (cytosol)
   Genes: peg.894
2. L-Proline:NADP+ 5-oxidoreductase, EC 1.5.1.2
   NADP + L-Proline ⇌ NADPH + H+ + 1-Pyrroline-5-carboxylate  (cytosol)
   Genes: peg.894
Subsystem: Proline Synthesis

1. ATP:D-fructose-1-phosphate 6-phosphotransferase, EC 2.7.1.56
   ATP + D-fructose-1-phosphate ⇌ ADP + D-fructose-1,6-bisphosphate  (cytosol)
   Genes: peg.1520
Subsystem: Fructose utilization

1. 3-Phospho-D-glycerate:NAD+ 2-oxidoreductase, EC 1.1.1.95
   NAD + 3-Phosphoglycerate ⇌ NADH + H+ + 3-Phosphonooxypyruvate  (cytosol)
   Genes: (peg.1549) or (peg.953)
2. 3-Phosphoserine:2-oxoglutarate aminotransferase, EC 2.6.1.52
   2-Oxoglutarate + phosphoserine ⇌ L-Glutamate + 3-Phosphonooxypyruvate  (cytosol)
   Genes: peg.2596
Subsystem: Serine Biosynthesis

1. (S)-Malate:NADP+ oxidoreductase(oxaloacetate-decarboxylating), EC 1.1.1.39
   NADP + L-Malate → NADPH + CO2 + Pyruvate  (cytosol)
   Genes: peg.27
2. ATP:pyruvate O2-phosphotransferase, EC 2.7.1.40
   ATP + Pyruvate ⇌ ADP + Phosphoenolpyruvate  (cytosol)
   Genes: peg.1333
Subsystem: Pyruvate metabolism I: anaplerotic reactions, PEP

1. UDPglucose 4-epimerase, EC 5.1.3.2
   UDP-glucose ⇌ UDP-galactose  (cytosol)
   Genes: (peg.2317) or (peg.795) or (peg.809) or (peg.915)
Subsystem: N-linked Glycosylation in Bacteria

1. Acetate:CoA ligase (AMP-forming), EC 6.2.1.1
   ATP + CoA + Acetate + H+ ⇌ PPi + AMP + Acetyl-CoA  (cytosol)
   Genes: peg.2333
Subsystem: Protein Acetylation and Deacetylation in Bacteria

1. Orthophosphate:oxaloacetate carboxyl-lyase (phosphorylating), EC 4.1.1.31
   Phosphate + Oxaloacetate + 2 H+ ⇌ H2O + CO2 + Phosphoenolpyruvate  (cytosol)
   Genes: peg.2738
2. Ethanol:NAD+ oxidoreductase, EC 1.1.1.1
   NAD + Ethanol ⇌ NADH + H+ + Acetaldehyde  (cytosol)
   Genes: peg.2074
Subsystem: Fermentations: Mixed acid

1. myo-Inositol 1-phosphate phosphahydrolase, EC 3.1.3.25
   H2O + Inositol 1-phosphate → Phosphate + H+ + L-Inositol  (cytosol)
   Genes: peg.3108
Subsystem: Di-Inositol-Phosphate biosynthesis

1. Propanoate:CoA ligase (AMP-forming), EC 6.2.1.1
   PPi + Propionyladenylate → ATP + H+ + Propionate  (cytosol)
   Genes: peg.2333
2. Propinol adenylate:CoA ligase (AMP-forming), EC 6.2.1.1
   CoA + Propionyladenylate → AMP + Propionyl-CoA  (cytosol)
   Genes: peg.2333
Subsystem: Methylcitrate cycle

1. L-Histidine ammonia-lyase, EC 4.3.1.3
   L-Histidine → NH3 + Urocanate  (cytosol)
   Genes: peg.2039
2. N-Formimino-L-glutamate formiminohydrolase, EC 3.5.3.8
   L-Glutamate + Formamide → H2O + N-Formimino-L-glutamate  (cytosol)
   Genes: peg.2928
Subsystem: Histidine Degradation

1. L-Alanine:NAD+ oxidoreductase (deaminating), EC 1.4.1.1
   H2O + NAD + L-Alanine ⇌ NADH + NH3 + Pyruvate + H+  (cytosol)
   Genes: (peg.1908) or (peg.2342)
Subsystem: Pyruvate Alanine Serine Interconversions

1. ATP:D-glucose 6-phosphotransferase, EC 2.7.1.1
   ATP + beta-D-Glucose ⇌ ADP + beta-D-Glucose 6-phosphate  (cytosol)
   Genes: peg.1791
2. ATP:D-glucose 6-phosphotransferase, EC 2.7.1.2
   ATP + D-Glucose ⇌ ADP + D-glucose-6-phosphate  (cytosol)
   Genes: peg.1791
Subsystem: Sucrose Metabolism

1. hydrogen-peroxide:hydrogen-peroxide oxidoreductase, EC 1.11.1.21, 1.11.1.6
   2 H2O2 → 2 H2O + O2  (cytosol)
   Genes: (peg.2155) or (peg.2720)
Subsystem: Protection from Reactive Oxygen Species

1. Prephenate hydro-lyase (decarboxylating), EC 4.2.1.91
   H+ + Prephenate → H2O + CO2 + Phenylpyruvate  (cytosol)
   Genes: peg.727
Subsystem: Phenylalanine synthesis

1. (S)-lactaldehyde:NAD+ oxidoreductase, EC 1.2.1.22
   H2O + NAD + L-Lactaldehyde ⇌ NADH + 2 H+ + L-Lactate  (cytosol)
   Genes: peg.47
Subsystem: Methylglyoxal Metabolism

1. L-Serine:pyruvate aminotransferase, EC 2.6.1.51
   Pyruvate + L-Serine ⇌ L-Alanine + Hydroxypyruvate  (cytosol)
   Genes: peg.952
2. 5,10-Methenyltetrahydrofolate 5-hydrolase(decyclizing), EC 6.3.4.3
   H2O + 5-10-Methenyltetrahydrofolate ⇌ H+ + 10-Formyltetrahydrofolate  (cytosol)
   Genes: peg.1633
Subsystem: Serine-glyoxylate cycle

1. L-Phenylalanine,tetrahydrobiopterin:oxygen oxidoreductase, EC 1.14.16.1
   O2 + L-Phenylalanine + Tetrahydrobiopterin → H2O + L-Tyrosine + Dihydrobiopterin  (cytosol)
   Genes: peg.2891
Subsystem: Aromatic amino acid degradation

1. Glycerol:NAD+ oxidoreductase, EC 1.1.1.2
   NAD + Glycerol ⇌ NADH + H+ + D-Glyceraldehyde  (cytosol)
   Genes: peg.2074
Subsystem: Glycerolipid and Glycerophospholipid Metabolism in Bacteria

1. L-Glutamate 5-semialdehyde:NAD+ oxidoreductase, EC 1.5.1.12
   H2O + NAD + L-Glutamate5-semialdehyde ⇌ NADH + L-Glutamate + 2 H+  (cytosol)
   Genes: peg.668
Subsystem: Proline, 4-hydroxyproline uptake and utilization

1. ATP:D-fructose-6-phosphate 1-phosphotransferase, EC 2.7.1.11
   ATP + D-fructose-6-phosphate ⇌ ADP + D-fructose-1,6-bisphosphate  (cytosol)
   Genes: peg.2660
Subsystem: Hexitol degradation

1. Sedoheptulose 1,7-bisphosphate D-glyceraldehyde-3-phosphate-lyase, EC 4.1.2.13
   Sedoheptulose 1,7-bisphosphate ⇌ Glycerone-phosphate + D-Erythrose4-phosphate  (cytosol)
   Genes: (peg.1281) or (peg.2926)
Subsystem: Calvin-Benson cycle

1. 2,5-Dihydro-5-oxofuran-2-acetate lyase (decyclizing), EC 5.5.1.1
   Muconolactone ⇌ H+ + cis,cis-Muconate  (cytosol)
   Genes: (peg.1588) or (peg.2055)
Subsystem: Catechol branch of beta-ketoadipate pathway

1. Ethanolamine ammonia-lyase, EC 4.3.1.7
   Aminoethanol → NH3 + Acetaldehyde  (cytosol)
   Genes: peg.2919 and peg.2920
Subsystem: Ethanolamine utilization

1. UDPglucose:NAD+ oxidoreductase, EC 1.1.1.22
   H2O + 2 NAD + UDP-glucose ⇌ 2 NADH + 3 H+ + UDPglucuronate  (cytosol)
   Genes: (peg.3236) or (peg.857)
Subsystem: Lipid A-Ara4N pathway ( Polymyxin resistance )

1. Uracil hydro-lyase (adding D-ribose 5-phosphate), EC 4.2.1.70
   Uracil + ribose-5-phosphate ⇌ H2O + Pseudouridine 5'-phosphate  (cytosol)
   Genes: (peg.133 and peg.2906 and peg.3317 and peg.698) or (peg.133 and peg.2906 and peg.3592 and peg.698) or (peg.459 and peg.905) or (peg.905 and peg.966)
Subsystem: tRNA processing

1. Acetyl-CoA:acetyl-CoA C-acetyltransferase, EC 2.3.1.9
   2 Acetyl-CoA ⇌ CoA + Acetoacetyl-CoA  (cytosol)
   Genes: (peg.1824) or (peg.3418)
Subsystem: Glyoxylate bypass

1. L-Glutamate:tRNA(Glu) ligase (AMP-forming), EC 6.1.1.24
   ATP + L-Glutamate + H+ + tRNA-Glu → PPi + AMP + L-Glutamyl-tRNA-Glu  (cytosol)
   Genes: peg.3216
Subsystem: Glu-tRNA(Gln) transamidation

1. Ferrocytochrome-c:oxygen oxidoreductase, EC 1.9.3.1
   O2 + 4 H+ + 4 Cytochrome c2+ ⇌ 2 H2O + 4 Cytochrome c3+  (cytosol)
   Genes: (peg.1092 and peg.1094) or (peg.2113 and peg.2114) or (peg.2117 and peg.2118)
Subsystem: Terminal cytochrome C oxidases

1. Chorismate pyruvatemutase, EC 5.4.99.5
   Chorismate → Prephenate  (cytosol)
   Genes: peg.684
Subsystem: Chorismate Synthesis

1. GTP 7,8-8,9-dihydrolase, EC 3.5.4.16
   H2O + GTP → Formate + H+ + 7,8-Dihydroneopterin 3'-triphosphate  (cytosol)
   Genes: (peg.1015) or (peg.1272) or (peg.912)
Subsystem: tRNA modification Archaea Henri

1. Deoxyribokinase, EC 2.7.1.15
   ADP + deoxyribose-5-phosphate ⇌ ATP + Thyminose  (cytosol)
   Genes: peg.270
Subsystem: Deoxyribose and Deoxynucleoside Catabolism

1. Urea amidohydrolase, EC 3.5.1.5
   H2O + 2 H+ + Urea → CO2 + 2 NH3  (cytosol)
   Genes: peg.1204 and peg.1205 and peg.1208 and peg.1206 and peg.1207
Subsystem: Urea decomposition